One subsystem of BC03LN_64 (blhansen/GEM_method_review), a genome-scale metabolic model of an organism or community that the file does not name: 79 reactions.
The model file names no subsystems; reactions are grouped by the subsystem or pathway that their identifiers have in BiGG, VMH, KEGG or MetaCyc, so a group may be only a fragment of its pathway.

Boundary reactions, extracellular space, both ways: acetate; acetoacetate; adenosine; 2-oxoglutarate(2-); L-alanine; L-argininium(1+); L-asparagine; L-aspartate(1-); (R)-3-hydroxybutyrate; choline; citrate(3-); carbon dioxide; (R)-carnitine; L-cysteine; cytidine; 2'-deoxyadenosine; 2'-deoxyguanosine; 2'-deoxyinosine; dopaminium(1+); 17beta-estradiol; formate; D-fructose; D-galactose; D-glucosamine; L-glutamine; L-glutamate(1-); glycine; glycogen, structure 2 (glycogenin-1,6-{7[1,4-Glc], 4[1,4-Glc]}); glycogen, structure 4 (glycogenin-1,6-{2[1,4-Glc], [1,4-Glc]}); guanosine; glutathionate(1-); proton; water; hydrogen peroxide; hydrogencarbonate; palmitate; L-histidine; hypoxanthine; L-isoleucine; myo-inositol; inosine; (S)-lactate; linoleate; L-lysinium(1+); alpha-maltotriose; D-mannose; L-methionine; NADP(3-); nicotinamide; ammonium; dioxygen; stearate; oxalate(2-); hydrogenphosphate; propionate; L-proline; pyruvate; D-ribose; L-serine; sulfate; starch, structure 1 (1,6-{7[1,4-Glc], 4[1,4-Glc]}); starch, structure 2 (1,6-{2[1,4-Glc], [1,4-Glc]}); succinate(2-); thiamine(1+); L-threonine; thymidine; L-tryptophan; myristate; L-tyrosine; uridine; L-valine; hydrogensulfite; dodecanoate; lithocholate; cyanate; Glycylphenylalanine; (S)-malate(2-); fumarate(2-); sn-glycerol 3-phosphate(2-).

Subsystem: Exchange/demand reaction